# Cardiolipin Biosynthesis CL(14:0/20:0/20:3(8Z,11Z,14Z)/20:3(8Z,11Z,14Z)) (SMP0083312, PW084330)

Organism: Caenorhabditis elegans
Category: Metabolite Pathway / Metabolic

## Summary
Cardiolipin (CL) is an important component of the inner mitochondrial membrane where it constitutes about 20% of the total lipid composition. It is essential for the optimal function of numerous enzymes that are involved in mitochondrial energy metabolism (Wikipedia). Cardiolipin biosynthesis occurs mainly in the mitochondria, but there also exists an alternative synthesis route for CDP-diacylglycerol that takes place in the endoplasmic reticulum. This second route may supplement this pathway. All membrane-localized enzymes are coloured dark green in the image. First, dihydroxyacetone phosphate (or glycerone phosphate) from glycolysis is used by the cytosolic enzyme glycerol-3-phosphate dehydrogenase [NAD(+)] to synthesize sn-glycerol 3-phosphate. Second, the mitochondrial outer membrane enzyme glycerol-3-phosphate acyltransferase esterifies an acyl-group to the sn-1 position of sn-glycerol 3-phosphate to form 1-acyl-sn-glycerol 3-phosphate (lysophosphatidic acid or LPA). Third, the enzyme 1-acyl-sn-glycerol-3-phosphate acyltransferase converts LPA into phosphatidic acid (PA or 1,2-diacyl-sn-glycerol 3-phosphate) by esterifying an acyl-group to the sn-2 position of the glycerol backbone. PA is then transferred to the inner mitochondrial membrane to continue cardiolipin synthesis. Fourth, magnesium-dependent phosphatidate cytidylyltransferase catalyzes the conversion of PA into CDP-diacylglycerol. Fifth, CDP-diacylglycerol--glycerol-3-phosphate 3-phosphatidyltransferase synthesizes phosphatidylglycerophosphate (PGP). Sixth, phosphatidylglycerophosphatase and protein-tyrosine phosphatase dephosphorylates PGP to form phosphatidylglycerol (PG). Last, cardiolipin synthase catalyzes the synthesis of cardiolipin by transferring a phosphatidyl group from a second CDP-diacylglycerol to PG.

## Reactions
1. NADH + Dihydroxyacetone phosphate + Hydrogen Ion => NAD + Glycerol 3-phosphate; catalyst: Glycerol-3-phosphate dehydrogenase [NAD(+)], cytoplasmic (gpdh-2)
2. Tetradecanoyl-CoA + Glycerol 3-phosphate => Coenzyme A + LPA(14:0/0:0); catalyst: Probable glycerol-3-phosphate acyltransferase, mitochondrial (acl-6)
3. Eicosanoyl-CoA + LPA(14:0/0:0) => Coenzyme A + PA(14:0/20:0); catalyst: Putative 1-acyl-sn-glycerol-3-phosphate acyltransferase acl-1 (acl-1)
4. Transport: PA(14:0/20:0) [Mitochondrial Outer Membrane] => PA(14:0/20:0) [Mitochondrial Inner Membrane]
5. PA(14:0/20:0) + Cytidine triphosphate => CDP-DG(14:0/20:0) + Pyrophosphate; catalyst: Phosphatidate cytidylyltransferase (cdgs-1); EC 2.7.7.41
6. CDP-DG(14:0/20:0) + Glycerol 3-phosphate => Cytidine monophosphate + PGP(14:0/20:0); catalyst: CDP-diacylglycerol--glycerol-3-phosphate 3-phosphatidyltransferase (pgs-1); EC 2.7.8.5
7. Water + PGP(14:0/20:0) => PG(14:0/20:0) + Phosphate; catalyst: Uncharacterized protein (F13D11.3)
8. CDP-DG(20:3(8Z,11Z,14Z)/20:3(8Z,11Z,14Z)) + PG(14:0/20:0) => Cytidine monophosphate + CL(14:0/20:0/20:3(8Z,11Z,14Z)/20:3(8Z,11Z,14Z)); catalyst: Probable cardiolipin synthase (CMP-forming) (crls-1)

## Linked pathways
Glycolysis via Dihydroxyacetone phosphate

## Proteins
Probable glycerol-3-phosphate dehydrogenase 2 (gpdh-2, P34517); Probable cardiolipin synthase (CMP-forming) (crls-1, O01916); Uncharacterized protein (F13D11.3, Q19388); CDP-diacylglycerol--glycerol-3-phosphate 3-phosphatidyltransferase (pgs-1, Q9BL79); Phosphatidate cytidylyltransferase (cdgs-1, P53439); Putative 1-acyl-sn-glycerol-3-phosphate acyltransferase acl-1 (acl-1, Q93841); Probable glycerol-3-phosphate acyltransferase, mitochondrial (acl-6, Q22949)

## Metabolites
CDP-DG(14:0/20:0); CDP-DG(20:3(8Z,11Z,14Z)/20:3(8Z,11Z,14Z)); CL(14:0/20:0/20:3(8Z,11Z,14Z)/20:3(8Z,11Z,14Z)); Coenzyme A; Cytidine monophosphate; Cytidine triphosphate; Dihydroxyacetone phosphate; Eicosanoyl-CoA; Glycerol 3-phosphate; Hydrogen Ion; LPA(14:0/0:0); NAD; NADH; PA(14:0/20:0); PG(14:0/20:0); PGP(14:0/20:0); Phosphate; Pyrophosphate; Tetradecanoyl-CoA; Water

## References
PMID 22409430, PMID 28978773, PMID 26121959, PMID 7906398, PMID 9851916, PMID 24449268